ecModel_batch (SysBioChalmers/EnzymeConstrained_humanModels): N-glycan metabolism (part 1 of 2)
Organism: Homo sapiens
193 reactions and 62 genes.

1. Dolichol-Phosphate Phosphohydrolase, Human (Liver), EC 3.1.3.51
   0.1 dolichyl-phosphate-D-mannose + 0.1 G00006 => 0.1 dolichyl-phosphate + H+ + 0.1 (Alpha-D-Mannosyl)5-Beta-D-Mannosyl-Diacetylchitobiosyldiphosphodolichol, Human Liver Homolog  (endoplasmic reticulum)

2. (No1)
   dolichyl-phosphate [endoplasmic reticulum] + H2O [endoplasmic reticulum] + 5.0875e-08 prot_Q5BKT4 [extracellular] => dolichol [endoplasmic reticulum] + Pi [endoplasmic reticulum]
   Genes: ALG10

3. (No1)
   dolichyl-phosphate [endoplasmic reticulum] + UDP-glucose [endoplasmic reticulum] + 3.858e-06 prot_Q9Y673 [extracellular] => dolichyl-D-glucosyl-phosphate [endoplasmic reticulum] + UDP [endoplasmic reticulum]
   Genes: ALG5

4. (No1)
   dolichyl-D-glucosyl-phosphate [endoplasmic reticulum] + G00007 [endoplasmic reticulum] + 5.0875e-08 prot_Q9Y672 [extracellular] => dolichyl-phosphate [endoplasmic reticulum] + G10598 [endoplasmic reticulum]
   Genes: ALG6

5. (No1)
   dolichyl-D-glucosyl-phosphate [endoplasmic reticulum] + G10598 [endoplasmic reticulum] + 5.0875e-08 prot_Q9BVK2 [extracellular] => dolichyl-phosphate [endoplasmic reticulum] + G10599 [endoplasmic reticulum] + 10 H+ [endoplasmic reticulum]
   Genes: ALG8

6. (arm)
   dolichyl-D-glucosyl-phosphate + G10599 => pmet_HMR_7281  (endoplasmic reticulum)
   Genes: ALG10 or ALG10B

7. (No1)
   5.0875e-08 prot_Q5BKT4 [extracellular] + pmet_HMR_7281 [endoplasmic reticulum] => (Glc)3 (GlcNAc)2 (Man)9 (PP-Dol)1 [endoplasmic reticulum] + dolichyl-phosphate [endoplasmic reticulum] + 10 H+ [endoplasmic reticulum]
   Genes: ALG10

8. (No1)
   (Glc)3 (GlcNAc)2 (Man)9 (PP-Dol)1 [endoplasmic reticulum] + L-asparagine [endoplasmic reticulum] + 0.024172 prot_P04843 [extracellular] + 0.024172 prot_P04844 [extracellular] + 0.024172 prot_P39656 [extracellular] + 0.024172 prot_P46977 [extracellular] + 0.024172 prot_P61803 [extracellular] => (alpha-D-Glucosyl)3-(alpha-D-mannosyl)8-beta-D-mannosyl-diacetylchitobiosyl-L-asparagine (protein) [endoplasmic reticulum] + dolichyl-diphosphate [endoplasmic reticulum]
   Genes: RPN2 and DAD1 and STT3A and RPN1 and DDOST

9. (No1)
   (alpha-D-Glucosyl)3-(alpha-D-mannosyl)8-beta-D-mannosyl-diacetylchitobiosyl-L-asparagine (protein) [endoplasmic reticulum] + H2O [endoplasmic reticulum] + 1.9157e-07 prot_Q13724 [extracellular] => (alpha-D-Glucosyl)2-(alpha-D-mannosyl)8-beta-D-mannosyl-diacetylchitobiosyl-L-asparagine (protein) [endoplasmic reticulum] + glucose [endoplasmic reticulum]
   Genes: MOGS

10. (No1)
   (alpha-D-Glucosyl)2-(alpha-D-mannosyl)8-beta-D-mannosyl-diacetylchitobiosyl-L-asparagine (protein) [endoplasmic reticulum] + H2O [endoplasmic reticulum] + 5.0148e-05 prot_Q14697 [extracellular] => (alpha-D-Glucosyl)-(alpha-D-mannosyl)8-beta-D-mannosyl-diacetylchitobiosyl-L-asparagine (protein) [endoplasmic reticulum] + glucose [endoplasmic reticulum]
   Genes: GANAB

11. HMR_7288
   (alpha-D-Glucosyl)-(alpha-D-mannosyl)8-beta-D-mannosyl-diacetylchitobiosyl-L-asparagine (protein) + H2O => glucosyl-(alpha-D-mannosyl)7-beta-D-mannosyl-diacetylchitobiosyl-L-asparagine, isoform C (protein) + mannose  (endoplasmic reticulum)

12. (arm)
   glucosyl-(alpha-D-mannosyl)7-beta-D-mannosyl-diacetylchitobiosyl-L-asparagine, isoform C (protein) + H2O => pmet_HMR_7291  (endoplasmic reticulum)
   Genes: MAN1A1 or MAN1B1 or MAN1A2

13. (No1)
   7.5075e-05 prot_P33908 [extracellular] + pmet_HMR_7291 [endoplasmic reticulum] => glucosyl-(alpha-D-mannosyl)6-beta-D-mannosyl-diacetylchitobiosyl-L-asparagine (protein) [endoplasmic reticulum] + mannose [endoplasmic reticulum]
   Genes: MAN1A1

14. (No2)
   7.5075e-05 prot_Q9UKM7 [extracellular] + pmet_HMR_7291 [endoplasmic reticulum] => glucosyl-(alpha-D-mannosyl)6-beta-D-mannosyl-diacetylchitobiosyl-L-asparagine (protein) [endoplasmic reticulum] + mannose [endoplasmic reticulum]
   Genes: MAN1B1

15. (No3)
   7.5075e-05 prot_O60476 [extracellular] + pmet_HMR_7291 [endoplasmic reticulum] => glucosyl-(alpha-D-mannosyl)6-beta-D-mannosyl-diacetylchitobiosyl-L-asparagine (protein) [endoplasmic reticulum] + mannose [endoplasmic reticulum]
   Genes: MAN1A2

16. HMR_7290
   (alpha-D-Glucosyl)-(alpha-D-mannosyl)8-beta-D-mannosyl-diacetylchitobiosyl-L-asparagine (protein) + H2O => (alpha-D-mannosyl)8-beta-D-mannosyl-diacetylchitobiosyl-L-asparagine (protein) + glucose  (endoplasmic reticulum)

17. (arm)
   (alpha-D-mannosyl)8-beta-D-mannosyl-diacetylchitobiosyl-L-asparagine (protein) + H2O => pmet_HMR_7293  (endoplasmic reticulum)
   Genes: MAN1A1 or MAN1B1 or MAN1A2

18. (No1)
   7.5075e-05 prot_P33908 [extracellular] + pmet_HMR_7293 [endoplasmic reticulum] => (alpha-D-mannosyl)7-beta-D-mannosyl-diacetylchitobiosyl-L-asparagine, isoform B (protein) [endoplasmic reticulum] + mannose [endoplasmic reticulum]
   Genes: MAN1A1

19. (No2)
   7.5075e-05 prot_Q9UKM7 [extracellular] + pmet_HMR_7293 [endoplasmic reticulum] => (alpha-D-mannosyl)7-beta-D-mannosyl-diacetylchitobiosyl-L-asparagine, isoform B (protein) [endoplasmic reticulum] + mannose [endoplasmic reticulum]
   Genes: MAN1B1

20. (No3)
   7.5075e-05 prot_O60476 [extracellular] + pmet_HMR_7293 [endoplasmic reticulum] => (alpha-D-mannosyl)7-beta-D-mannosyl-diacetylchitobiosyl-L-asparagine, isoform B (protein) [endoplasmic reticulum] + mannose [endoplasmic reticulum]
   Genes: MAN1A2

21. (arm)
   (alpha-D-Glucosyl)-(alpha-D-mannosyl)8-beta-D-mannosyl-diacetylchitobiosyl-L-asparagine (protein) + H2O => pmet_HMR_7289  (endoplasmic reticulum)
   Genes: MAN1A1 or MAN1B1 or MAN1A2

22. (No1)
   pmet_HMR_7289 [endoplasmic reticulum] + 7.5075e-05 prot_P33908 [extracellular] => glucosyl-(alpha-D-mannosyl)7-beta-D-mannosyl-diacetylchitobiosyl-L-asparagine, isoform B (protein) [endoplasmic reticulum] + mannose [endoplasmic reticulum]
   Genes: MAN1A1

23. (No2)
   pmet_HMR_7289 [endoplasmic reticulum] + 7.5075e-05 prot_Q9UKM7 [extracellular] => glucosyl-(alpha-D-mannosyl)7-beta-D-mannosyl-diacetylchitobiosyl-L-asparagine, isoform B (protein) [endoplasmic reticulum] + mannose [endoplasmic reticulum]
   Genes: MAN1B1

24. (No3)
   pmet_HMR_7289 [endoplasmic reticulum] + 7.5075e-05 prot_O60476 [extracellular] => glucosyl-(alpha-D-mannosyl)7-beta-D-mannosyl-diacetylchitobiosyl-L-asparagine, isoform B (protein) [endoplasmic reticulum] + mannose [endoplasmic reticulum]
   Genes: MAN1A2

25. (No1)
   dolichyl-diphosphate [endoplasmic reticulum] + H2O [endoplasmic reticulum] + 1.1574e-06 prot_Q86YN1 [extracellular] => dolichyl-phosphate [endoplasmic reticulum] + Pi [endoplasmic reticulum]
   Genes: DOLPP1

26. (No2)
   pmet_HMR_7281 [endoplasmic reticulum] + 5.0875e-08 prot_Q5I7T1 [extracellular] => (Glc)3 (GlcNAc)2 (Man)9 (PP-Dol)1 [endoplasmic reticulum] + dolichyl-phosphate [endoplasmic reticulum] + 10 H+ [endoplasmic reticulum]
   Genes: ALG10B

27. Dolichyl-Phosphate-Glucose-Glycolipid Alpha-Glucosyltransferase (Liver) (No1)
   0.1 dolichyl-D-glucosyl-phosphate [endoplasmic reticulum] + 0.1 G10599 [endoplasmic reticulum] + 5.0875e-08 prot_Q9BVK2 [extracellular] => 0.1 (Glc)3 (GlcNAc)2 (Man)9 (PP-Dol)1 [endoplasmic reticulum] + 0.1 dolichyl-phosphate [endoplasmic reticulum] + H+ [endoplasmic reticulum]
   Genes: ALG8

28. Dolichyl-Phosphate-Glucose-Glycolipid Alpha-Glucosyltransferase (Liver) (No1)
   0.1 dolichyl-D-glucosyl-phosphate [endoplasmic reticulum] + 0.1 G10598 [endoplasmic reticulum] + 5.0875e-08 prot_Q9Y672 [extracellular] => 0.1 dolichyl-phosphate [endoplasmic reticulum] + 0.1 G10599 [endoplasmic reticulum] + H+ [endoplasmic reticulum]
   Genes: ALG6

29. Dolichyl-Phosphate D-Mannosyltransferase (Liver) (No1)
   0.1 dolichyl-phosphate-D-mannose [endoplasmic reticulum] + 0.1 (Alpha-D-Mannosyl)5-Beta-D-Mannosyl-Diacetylchitobiosyldiphosphodolichol, Human Liver Homolog [endoplasmic reticulum] + 95.7854 prot_O60762 [extracellular] + 95.7854 prot_O94777 [extracellular] + 95.7854 prot_Q9P2X0 [extracellular] => 0.1 dolichyl-phosphate [endoplasmic reticulum] + H+ [endoplasmic reticulum] + 0.1 (Alpha-D-Mannosyl)6-Beta-D-Mannosyl-Diacetylchitobiosyldiphosphodolichol, Human Liver Homolog [endoplasmic reticulum]
   Genes: DPM1 and DPM2 and DPM3

30. Dolichyl-Phosphate-Mannose-Glycolipid Alpha-Mannosyltransferase (Liver) (No1)
   0.1 dolichyl-phosphate-D-mannose [endoplasmic reticulum] + 0.1 (Alpha-D-Mannosyl)6-Beta-D-Mannosyl-Diacetylchitobiosyldiphosphodolichol, Human Liver Homolog [endoplasmic reticulum] + 5.0875e-08 prot_Q92685 [extracellular] => 0.1 dolichyl-phosphate [endoplasmic reticulum] + H+ [endoplasmic reticulum] + 0.1 (Alpha-D-Mannosyl)7-Beta-D-Mannosyl-Diacetylchitobiosyldiphosphodolichol, Human Liver Homolog [endoplasmic reticulum]
   Genes: ALG3

31. (No1)
   CTP [cytosol] + dolichol [cytosol] + 0.0044803 prot_Q9UPQ8 [extracellular] => CDP [cytosol] + dolichyl-phosphate [cytosol]
   Genes: DOLK

32. (No1)
   dolichyl-phosphate [cytosol] + UDP-N-acetylglucosamine [cytosol] + 0.00017921 prot_Q9H3H5 [extracellular] => N-acetyl-D-glucosaminyldiphosphodolichol [cytosol] + UMP [cytosol]
   Genes: DPAGT1

33. (arm)
   N-acetyl-D-glucosaminyldiphosphodolichol + UDP-N-acetylglucosamine => pmet_HMR_7265  (cytosol)
   Genes: ALG13 or ALG14

34. (No1)
   pmet_HMR_7265 [cytosol] + 8.25e-06 prot_Q9NP73 [extracellular] => N,N-chitobiosyldiphosphodolichol [cytosol] + UDP [cytosol]
   Genes: ALG13

35. (No1)
   GDP-mannose [cytosol] + N,N-chitobiosyldiphosphodolichol [cytosol] + 95.7854 prot_Q9BT22 [extracellular] => beta-D-mannosyldiacetylchitobiosyldiphosphodolichol [cytosol] + GDP [cytosol]
   Genes: ALG1

36. (No1)
   beta-D-mannosyldiacetylchitobiosyldiphosphodolichol [cytosol] + GDP-mannose [cytosol] + 95.7854 prot_Q9H553 [extracellular] => alpha-D-mannosyl-beta-D-mannosyl-diacetylchitobiosyldiphosphodolichol [cytosol] + GDP [cytosol]
   Genes: ALG2

37. (No1)
   alpha-D-mannosyl-beta-D-mannosyl-diacetylchitobiosyldiphosphodolichol [cytosol] + GDP-mannose [cytosol] + 95.7854 prot_Q9H553 [extracellular] => G00005 [cytosol] + GDP [cytosol]
   Genes: ALG2

38. (No1)
   G00005 [cytosol] + GDP-mannose [cytosol] + 95.7854 prot_Q2TAA5 [extracellular] => G10526 [cytosol] + GDP [cytosol]
   Genes: ALG11

39. (No1)
   G10526 [cytosol] + GDP-mannose [cytosol] + 95.7854 prot_Q2TAA5 [extracellular] => G00006 [cytosol] + GDP [cytosol]
   Genes: ALG11

40. Glycolipid 1, 3-Alpha-D-Mannosyltransferase (Liver) (No1)
   0.1 beta-D-mannosyldiacetylchitobiosyldiphosphodolichol [cytosol] + GDP-mannose [cytosol] + 95.7854 prot_Q9H553 [extracellular] => 0.1 alpha-D-mannosyl-beta-D-mannosyl-diacetylchitobiosyldiphosphodolichol [cytosol] + GDP [cytosol] + H+ [cytosol]
   Genes: ALG2

41. GDPmannose:Chitobiosyldiphosphodolichol Beta-D-Mannosyltransferase (Liver) (No1)
   GDP-mannose [cytosol] + 0.1 N,N-chitobiosyldiphosphodolichol [cytosol] + 95.7854 prot_Q9BT22 [extracellular] => 0.1 beta-D-mannosyldiacetylchitobiosyldiphosphodolichol [cytosol] + GDP [cytosol] + H+ [cytosol]
   Genes: ALG1

42. (No2)
   pmet_HMR_7265 [cytosol] + 8.25e-06 prot_Q96F25 [extracellular] => N,N-chitobiosyldiphosphodolichol [cytosol] + UDP [cytosol]
   Genes: ALG14

43. (No1)
   dolichyl-phosphate [cytosol] + GDP-mannose [cytosol] + 95.7854 prot_O60762 [extracellular] + 95.7854 prot_O94777 [extracellular] + 95.7854 prot_Q9P2X0 [extracellular] => dolichyl-phosphate-D-mannose [cytosol] + GDP [cytosol]
   Genes: DPM1 and DPM2 and DPM3

44. UDPglucose:Dolichyl-Phosphate Beta-D-Glucosyltransferase (Liver) (No1)
   dolichyl-phosphate [cytosol] + UDP-glucose [cytosol] + 3.858e-06 prot_Q9Y673 [extracellular] => UDP [cytosol] + dolichyl-D-glucosyl-phosphate [cytosol]
   Genes: ALG5

45. (No1)
   dolichyl-phosphate-D-mannose [endoplasmic reticulum] + G00006 [endoplasmic reticulum] + 5.0875e-08 prot_Q92685 [extracellular] => dolichyl-phosphate [endoplasmic reticulum] + G10595 [endoplasmic reticulum]
   Genes: ALG3

46. (No1)
   dolichyl-phosphate-D-mannose [endoplasmic reticulum] + G10595 [endoplasmic reticulum] + 5.0875e-08 prot_Q9H6U8 [extracellular] => dolichyl-phosphate [endoplasmic reticulum] + G10596 [endoplasmic reticulum]
   Genes: ALG9

47. (No1)
   dolichyl-phosphate-D-mannose [endoplasmic reticulum] + G10596 [endoplasmic reticulum] + 5.0875e-08 prot_Q9BV10 [extracellular] => dolichyl-phosphate [endoplasmic reticulum] + G10597 [endoplasmic reticulum]
   Genes: ALG12

48. (No1)
   dolichyl-phosphate-D-mannose [endoplasmic reticulum] + G10597 [endoplasmic reticulum] + 5.0875e-08 prot_Q9H6U8 [extracellular] => dolichyl-phosphate [endoplasmic reticulum] + G00007 [endoplasmic reticulum]
   Genes: ALG9

49. (arm)
   (alpha-D-mannosyl)8-beta-D-mannosyl-diacetylchitobiosyl-L-asparagine (protein) + H2O => pmet_HMR_7308  (Golgi apparatus)
   Genes: MAN1A1 or MAN1B1 or MAN1A2

50. (No1)
   7.5075e-05 prot_P33908 [extracellular] + pmet_HMR_7308 [Golgi apparatus] => (alpha-D-mannosyl)7-beta-D-mannosyl-diacetylchitobiosyl-L-asparagine, isoform A (protein) [Golgi apparatus] + mannose [Golgi apparatus]
   Genes: MAN1A1

51. (arm)
   (alpha-D-mannosyl)7-beta-D-mannosyl-diacetylchitobiosyl-L-asparagine, isoform A (protein) + H2O => pmet_HMR_7310  (Golgi apparatus)
   Genes: MAN1A1 or MAN1B1 or MAN1A2

52. (No1)
   7.5075e-05 prot_P33908 [extracellular] + pmet_HMR_7310 [Golgi apparatus] => (alpha-D-mannosyl)6-beta-D-mannosyl-diacetylchitobiosyl-L-asparagine (protein) (A) [Golgi apparatus] + mannose [Golgi apparatus]
   Genes: MAN1A1

53. (arm)
   (alpha-D-mannosyl)6-beta-D-mannosyl-diacetylchitobiosyl-L-asparagine (protein) (A) + H2O => pmet_HMR_7315  (Golgi apparatus)
   Genes: MAN1A1 or MAN1B1 or MAN1A2

54. (No1)
   7.5075e-05 prot_P33908 [extracellular] + pmet_HMR_7315 [Golgi apparatus] => (alpha-D-mannosyl)5-beta-D-mannosyl-diacetylchitobiosyl-L-asparagine (protein) (C) [Golgi apparatus] + mannose [Golgi apparatus]
   Genes: MAN1A1

55. (arm)
   (alpha-D-mannosyl)5-beta-D-mannosyl-diacetylchitobiosyl-L-asparagine (protein) (C) + H2O => pmet_HMR_7320  (Golgi apparatus)
   Genes: MAN1A1 or MAN1B1 or MAN1A2

56. (No1)
   7.5075e-05 prot_P33908 [extracellular] + pmet_HMR_7320 [Golgi apparatus] => (alpha-D-mannosyl)4-beta-D-mannosyl-diacetylchitobiosyl-L-asparagine (protein) [Golgi apparatus] + mannose [Golgi apparatus]
   Genes: MAN1A1

57. (No1)
   (alpha-D-mannosyl)4-beta-D-mannosyl-diacetylchitobiosyl-L-asparagine (protein) [Golgi apparatus] + UDP-N-acetylglucosamine [Golgi apparatus] + 0.00044516 prot_P26572 [extracellular] => H+ [Golgi apparatus] + nm4masn [Golgi apparatus] + UDP [Golgi apparatus]
   Genes: MGAT1

58. (arm)
   2 H2O + nm4masn => pmet_HMR_7324  (Golgi apparatus)
   Genes: MAN2A1 or MAN2A2

59. (No1)
   pmet_HMR_7324 [Golgi apparatus] + 5.9481e-05 prot_Q16706 [extracellular] => 2 mannose [Golgi apparatus] + nm2masn [Golgi apparatus]
   Genes: MAN2A1

60. (No1)
   nm2masn [Golgi apparatus] + UDP-N-acetylglucosamine [Golgi apparatus] + 1.4881e-05 prot_Q10469 [extracellular] => H+ [Golgi apparatus] + n2m2masn [Golgi apparatus] + UDP [Golgi apparatus]
   Genes: MGAT2

61. (arm)
   n2m2masn + UDP-N-acetylglucosamine => pmet_HMR_7327  (Golgi apparatus)
   Genes: MGAT4A or MGAT4B

62. (No1)
   pmet_HMR_7327 [Golgi apparatus] + 0.00016395 prot_Q9UM21 [extracellular] => G00020 [Golgi apparatus] + UDP [Golgi apparatus]
   Genes: MGAT4A

63. (No1)
   G00020 [Golgi apparatus] + UDP-N-acetylglucosamine [Golgi apparatus] + 1.3774e-06 prot_Q09328 [extracellular] => G00021 [Golgi apparatus] + UDP [Golgi apparatus]
   Genes: MGAT5

64. (No2)
   pmet_HMR_7327 [Golgi apparatus] + 0.00016395 prot_Q9UQ53 [extracellular] => G00020 [Golgi apparatus] + UDP [Golgi apparatus]
   Genes: MGAT4B

65. (No1)
   GDP-L-fucose [Golgi apparatus] + n2m2masn [Golgi apparatus] + 0.00061728 prot_Q9BYC5 [extracellular] => fn2m2masn [Golgi apparatus] + GDP [Golgi apparatus] + H+ [Golgi apparatus]
   Genes: FUT8

66. (arm)
   fn2m2masn + 2 UDP-galactose => pmet_HMR_7333  (Golgi apparatus)
   Genes: B4GALT1 or B4GALT2 or B4GALT5 or B4GALT3

67. (No1)
   1.0923e-07 prot_P15291 [extracellular] + pmet_HMR_7333 [Golgi apparatus] => 2 H+ [Golgi apparatus] + l2fn2m2masn [Golgi apparatus] + 2 UDP [Golgi apparatus]
   Genes: B4GALT1

68. (arm)
   2 CMP-N-acetylneuraminate + l2fn2m2masn => pmet_HMR_7334  (Golgi apparatus)
   Genes: ST6GAL1 or ST6GAL2

69. (No1)
   pmet_HMR_7334 [Golgi apparatus] + 0.00094162 prot_P15907 [extracellular] => 2 CMP [Golgi apparatus] + 2 H+ [Golgi apparatus] + PA6 [Golgi apparatus]
   Genes: ST6GAL1

70. (No2)
   pmet_HMR_7334 [Golgi apparatus] + 0.00094162 prot_Q96JF0 [extracellular] => 2 CMP [Golgi apparatus] + 2 H+ [Golgi apparatus] + PA6 [Golgi apparatus]
   Genes: ST6GAL2

71. (No2)
   1.0923e-07 prot_O60909 [extracellular] + pmet_HMR_7333 [Golgi apparatus] => 2 H+ [Golgi apparatus] + l2fn2m2masn [Golgi apparatus] + 2 UDP [Golgi apparatus]
   Genes: B4GALT2

72. (No3)
   1.0923e-07 prot_O43286 [extracellular] + pmet_HMR_7333 [Golgi apparatus] => 2 H+ [Golgi apparatus] + l2fn2m2masn [Golgi apparatus] + 2 UDP [Golgi apparatus]
   Genes: B4GALT5

73. (No4)
   pmet_HMR_7333 [Golgi apparatus] + 1.0923e-07 prot_O60512 [extracellular] => 2 H+ [Golgi apparatus] + l2fn2m2masn [Golgi apparatus] + 2 UDP [Golgi apparatus]
   Genes: B4GALT3

74. (arm)
   n2m2masn + UDP-N-acetylglucosamine => pmet_HMR_8693  (Golgi apparatus)
   Genes: MGAT4A or MGAT4B

75. (No1)
   0.00016395 prot_Q9UM21 [extracellular] + pmet_HMR_8693 [Golgi apparatus] => H+ [Golgi apparatus] + n3m2masn [Golgi apparatus] + UDP [Golgi apparatus]
   Genes: MGAT4A

76. (No1)
   n3m2masn [Golgi apparatus] + UDP-N-acetylglucosamine [Golgi apparatus] + 1.3774e-06 prot_Q09328 [extracellular] => H+ [Golgi apparatus] + n4m2masn [Golgi apparatus] + UDP [Golgi apparatus]
   Genes: MGAT5

77. (No2)
   0.00016395 prot_Q9UQ53 [extracellular] + pmet_HMR_8693 [Golgi apparatus] => H+ [Golgi apparatus] + n3m2masn [Golgi apparatus] + UDP [Golgi apparatus]
   Genes: MGAT4B

78. (No2)
   pmet_HMR_7324 [Golgi apparatus] + 5.9481e-05 prot_P49641 [extracellular] => 2 mannose [Golgi apparatus] + nm2masn [Golgi apparatus]
   Genes: MAN2A2

79. (No2)
   7.5075e-05 prot_Q9UKM7 [extracellular] + pmet_HMR_7320 [Golgi apparatus] => (alpha-D-mannosyl)4-beta-D-mannosyl-diacetylchitobiosyl-L-asparagine (protein) [Golgi apparatus] + mannose [Golgi apparatus]
   Genes: MAN1B1

80. (No3)
   7.5075e-05 prot_O60476 [extracellular] + pmet_HMR_7320 [Golgi apparatus] => (alpha-D-mannosyl)4-beta-D-mannosyl-diacetylchitobiosyl-L-asparagine (protein) [Golgi apparatus] + mannose [Golgi apparatus]
   Genes: MAN1A2

81. (No2)
   7.5075e-05 prot_Q9UKM7 [extracellular] + pmet_HMR_7315 [Golgi apparatus] => (alpha-D-mannosyl)5-beta-D-mannosyl-diacetylchitobiosyl-L-asparagine (protein) (C) [Golgi apparatus] + mannose [Golgi apparatus]
   Genes: MAN1B1

82. (No3)
   7.5075e-05 prot_O60476 [extracellular] + pmet_HMR_7315 [Golgi apparatus] => (alpha-D-mannosyl)5-beta-D-mannosyl-diacetylchitobiosyl-L-asparagine (protein) (C) [Golgi apparatus] + mannose [Golgi apparatus]
   Genes: MAN1A2

83. (No2)
   7.5075e-05 prot_Q9UKM7 [extracellular] + pmet_HMR_7310 [Golgi apparatus] => (alpha-D-mannosyl)6-beta-D-mannosyl-diacetylchitobiosyl-L-asparagine (protein) (A) [Golgi apparatus] + mannose [Golgi apparatus]
   Genes: MAN1B1

84. (No3)
   7.5075e-05 prot_O60476 [extracellular] + pmet_HMR_7310 [Golgi apparatus] => (alpha-D-mannosyl)6-beta-D-mannosyl-diacetylchitobiosyl-L-asparagine (protein) (A) [Golgi apparatus] + mannose [Golgi apparatus]
   Genes: MAN1A2

85. (arm)
   (alpha-D-mannosyl)7-beta-D-mannosyl-diacetylchitobiosyl-L-asparagine, isoform A (protein) + H2O => pmet_HMR_7313  (Golgi apparatus)
   Genes: MAN1A1 or MAN1B1 or MAN1A2

86. (No1)
   7.5075e-05 prot_P33908 [extracellular] + pmet_HMR_7313 [Golgi apparatus] => (alpha-D-mannosyl)6-beta-D-mannosyl-diacetylchitobiosyl-L-asparagine (protein) (C) [Golgi apparatus] + mannose [Golgi apparatus]
   Genes: MAN1A1

87. (arm)
   (alpha-D-mannosyl)6-beta-D-mannosyl-diacetylchitobiosyl-L-asparagine (protein) (C) + H2O => pmet_HMR_7319  (Golgi apparatus)
   Genes: MAN1A1 or MAN1B1 or MAN1A2

88. (No1)
   7.5075e-05 prot_P33908 [extracellular] + pmet_HMR_7319 [Golgi apparatus] => (alpha-D-mannosyl)5-beta-D-mannosyl-diacetylchitobiosyl-L-asparagine (protein) (C) [Golgi apparatus] + mannose [Golgi apparatus]
   Genes: MAN1A1

89. (No2)
   7.5075e-05 prot_Q9UKM7 [extracellular] + pmet_HMR_7319 [Golgi apparatus] => (alpha-D-mannosyl)5-beta-D-mannosyl-diacetylchitobiosyl-L-asparagine (protein) (C) [Golgi apparatus] + mannose [Golgi apparatus]
   Genes: MAN1B1

90. (No3)
   7.5075e-05 prot_O60476 [extracellular] + pmet_HMR_7319 [Golgi apparatus] => (alpha-D-mannosyl)5-beta-D-mannosyl-diacetylchitobiosyl-L-asparagine (protein) (C) [Golgi apparatus] + mannose [Golgi apparatus]
   Genes: MAN1A2

91. (No2)
   7.5075e-05 prot_Q9UKM7 [extracellular] + pmet_HMR_7313 [Golgi apparatus] => (alpha-D-mannosyl)6-beta-D-mannosyl-diacetylchitobiosyl-L-asparagine (protein) (C) [Golgi apparatus] + mannose [Golgi apparatus]
   Genes: MAN1B1

92. (No3)
   7.5075e-05 prot_O60476 [extracellular] + pmet_HMR_7313 [Golgi apparatus] => (alpha-D-mannosyl)6-beta-D-mannosyl-diacetylchitobiosyl-L-asparagine (protein) (C) [Golgi apparatus] + mannose [Golgi apparatus]
   Genes: MAN1A2

93. (No2)
   7.5075e-05 prot_Q9UKM7 [extracellular] + pmet_HMR_7308 [Golgi apparatus] => (alpha-D-mannosyl)7-beta-D-mannosyl-diacetylchitobiosyl-L-asparagine, isoform A (protein) [Golgi apparatus] + mannose [Golgi apparatus]
   Genes: MAN1B1

94. (No3)
   7.5075e-05 prot_O60476 [extracellular] + pmet_HMR_7308 [Golgi apparatus] => (alpha-D-mannosyl)7-beta-D-mannosyl-diacetylchitobiosyl-L-asparagine, isoform A (protein) [Golgi apparatus] + mannose [Golgi apparatus]
   Genes: MAN1A2

95. (arm)
   (alpha-D-mannosyl)8-beta-D-mannosyl-diacetylchitobiosyl-L-asparagine (protein) + H2O => pmet_HMR_7309  (Golgi apparatus)
   Genes: MAN1A1 or MAN1B1 or MAN1A2

96. (No1)
   7.5075e-05 prot_P33908 [extracellular] + pmet_HMR_7309 [Golgi apparatus] => (alpha-D-mannosyl)7-beta-D-mannosyl-diacetylchitobiosyl-L-asparagine, isoform C (protein) [Golgi apparatus] + mannose [Golgi apparatus]
   Genes: MAN1A1

97. (arm)
   (alpha-D-mannosyl)7-beta-D-mannosyl-diacetylchitobiosyl-L-asparagine, isoform C (protein) + H2O => pmet_HMR_7314  (Golgi apparatus)
   Genes: MAN1A1 or MAN1B1 or MAN1A2

98. (No1)
   7.5075e-05 prot_P33908 [extracellular] + pmet_HMR_7314 [Golgi apparatus] => (alpha-D-mannosyl)6-beta-D-mannosyl-diacetylchitobiosyl-L-asparagine (protein) (C) [Golgi apparatus] + mannose [Golgi apparatus]
   Genes: MAN1A1